A KEGG organism pathway
Organism: Methylorubrum extorquens PA1 (Prokaryotes > Bacteria > Alphaproteobacteria > Methylorubrum) (part 2 of 3)
The steps and any description are KEGG's general ones. This genome's genes are matched to them by orthology.

Reaction sequence 17 (genes listed for only part of it)
Step 8: 5-Methoxy-2-methyl-3-(all-trans-polyprenyl)benzene-1,4-diol <=> 3-Demethylubiquinol. Reaction R12067. No gene is listed for this step.
Step 9: 3-Demethylubiquinol <=> Ubiquinol. S-Adenosyl-L-methionine + 3-Demethylubiquinol <=> S-Adenosyl-L-homocysteine + Ubiquinol (R12657, EC 2.1.1.64). Catalysed by 2-polyprenyl-6-hydroxyphenyl methylase / 3-demethylubiquinone-9 3-methyltransferase: Mext_0959.

Reaction sequence 18 (genes listed for only part of it)
Step 1: D-Glucose 1-phosphate <=> ADP-glucose. Reaction R00948. No gene is listed for this step.
Step 2: ADP-glucose <=> Amylose. ADP-glucose + Amylose <=> ADP + Amylose (R02421, EC 2.4.1.21). Catalysed by starch synthase: Mext_2025.
Step 3: Amylose <=> Starch (R02110, EC 2.4.1.18). Catalysed by 1,4-alpha-glucan branching enzyme: Mext_2714.
Step 4: Starch <=> Maltodextrin. Starch + n H2O <=> (n+1) Maltodextrin (R11261, EC 3.2.1.68). Catalysed by isoamylase: Mext_1549, Mext_3138.
Step 5: Maltodextrin <=> 1-alpha-D-[(1->4)-alpha-D-Glucosyl](n-1)-alpha-D-glucopyranoside (R01824, EC 5.4.99.15). Catalysed by (1->4)-alpha-D-glucan 1-alpha-D-glucosylmutase: Mext_2711.
Step 6: 1-alpha-D-[(1->4)-alpha-D-Glucosyl](n-1)-alpha-D-glucopyranoside <=> alpha,alpha-Trehalose. 1-alpha-D-[(1->4)-alpha-D-Glucosyl](n-1)-alpha-D-glucopyranoside + H2O <=> alpha,alpha-Trehalose + Maltodextrin (R11256, EC 3.2.1.141). Catalysed by maltooligosyltrehalose trehalohydrolase: Mext_2710.

Reaction sequence 19 (genes listed for only part of it)
Step 1: Ammonia <=> L-Glutamine. ATP + L-Glutamate + Ammonia <=> ADP + Orthophosphate + L-Glutamine (R00253, EC 6.3.1.2). Catalysed by glutamine synthetase: Mext_2376, Mext_2377, Mext_3726.
Step 2: L-Glutamine <=> Carbamoyl phosphate. 2 ATP + L-Glutamine + HCO3- + H2O <=> 2 ADP + Orthophosphate + L-Glutamate + Carbamoyl phosphate (R00575, EC 6.3.5.5). Catalysed by carbamoyl-phosphate synthase large subunit: Mext_1088; carbamoyl-phosphate synthase small subunit: Mext_0615.
Step 3: Carbamoyl phosphate <=> L-Citrulline. Carbamoyl phosphate + L-Ornithine <=> Orthophosphate + L-Citrulline (R01398, EC 2.1.3.3). Catalysed by ornithine carbamoyltransferase: Mext_4076.
Step 4: L-Citrulline <=> N-(L-Arginino)succinate. ATP + L-Citrulline + L-Aspartate <=> AMP + Diphosphate + N-(L-Arginino)succinate (R01954, EC 6.3.4.5). Catalysed by argininosuccinate synthase: Mext_2293.
Step 5: N-(L-Arginino)succinate <=> L-Arginine. N-(L-Arginino)succinate <=> Fumarate + L-Arginine (R01086, EC 4.3.2.1). Catalysed by argininosuccinate lyase: Mext_3289.
Step 6: L-Arginine <=> CO2 + Ammonia. Reaction R13308. No gene is listed for this step.

Reaction sequence 20 (genes listed for only part of it)
Step 1: Acetyl-CoA + Oxaloacetate <=> Citrate. Citrate + CoA <=> Acetyl-CoA + H2O + Oxaloacetate (R00351, EC 2.3.3.1). Catalysed by citrate synthase: Mext_4680.
Step 2: Citrate <=> cis-Aconitate. Citrate <=> cis-Aconitate + H2O (R01325, EC 4.2.1.3). Catalysed by aconitate hydratase: Mext_2637.
Step 3: cis-Aconitate <=> Isocitrate. Isocitrate <=> cis-Aconitate + H2O (R01900, EC 4.2.1.3). Catalysed by aconitate hydratase: Mext_2637.
Step 4: Isocitrate <=> Glyoxylate. Reaction R00479. No gene is listed for this step.
Step 5: Acetyl-CoA + Glyoxylate => (S)-Malate. Reaction R00472 or R00473 then R10612. No gene is listed for this step.
Step 6: (S)-Malate <=> Oxaloacetate. (S)-Malate + NAD+ <=> Oxaloacetate + NADH + H+ (R00342, EC 1.1.1.37). Catalysed by malate dehydrogenase: Mext_1643.

Reaction sequence 21 (genes listed for only part of it)
Step 1: L-Valine <=> 3-Methyl-2-oxobutanoic acid. Reaction R01214 (Mext_2587, Mext_3905, Mext_4602), as in step 5 of reaction sequence 1.
Step 2: 3-Methyl-2-oxobutanoic acid <=> 2-Dehydropantoate. 5,10-Methylenetetrahydrofolate + 3-Methyl-2-oxobutanoic acid + H2O <=> Tetrahydrofolate + 2-Dehydropantoate (R01226, EC 2.1.2.11). Catalysed by 3-methyl-2-oxobutanoate hydroxymethyltransferase: Mext_1772.
Step 3: 2-Dehydropantoate <=> (R)-Pantoate. (R)-Pantoate + NADP+ <=> 2-Dehydropantoate + NADPH + H+ (R02472, EC 1.1.1.169). Catalysed by 2-dehydropantoate 2-reductase: Mext_2139, Mext_2936.
Step 4: New starting compound: L-Aspartate <=> beta-Alanine. Reaction R00489. No gene is listed for this step.
Step 5: (R)-Pantoate + beta-Alanine <=> Pantothenate. ATP + (R)-Pantoate + beta-Alanine <=> AMP + Diphosphate + Pantothenate (R02473, EC 6.3.2.1). Catalysed by pantoate--beta-alanine ligase: Mext_2240.

Reaction sequence 22
Step 1: Chorismate <=> Prephenate (R01715, EC 5.4.99.5). Catalysed by chorismate mutase: Mext_0652.
Step 2: Prephenate <=> Phenylpyruvate. Prephenate <=> Phenylpyruvate + H2O + CO2 (R01373, EC 4.2.1.51). Catalysed by prephenate dehydratase: Mext_0339.
Step 3: Phenylpyruvate <=> L-Phenylalanine. L-Phenylalanine + 2-Oxoglutarate <=> Phenylpyruvate + L-Glutamate (R00694, EC 2.6.1.1, 2.6.1.9). Catalysed by aspartate aminotransferase: Mext_2070, Mext_2582; histidinol-phosphate aminotransferase: Mext_1593.

Reaction sequence 23
Step 1: Dimethylallyl diphosphate + Isopentenyl diphosphate <=> Geranyl diphosphate. Dimethylallyl diphosphate + Isopentenyl diphosphate <=> Diphosphate + Geranyl diphosphate (R01658, EC 2.5.1.1). Catalysed by farnesyl diphosphate synthase: Mext_2529; geranylgeranyl diphosphate synthase, type II: Mext_2727.
Step 2: Geranyl diphosphate + Isopentenyl diphosphate <=> trans,trans-Farnesyl diphosphate. Geranyl diphosphate + Isopentenyl diphosphate <=> Diphosphate + trans,trans-Farnesyl diphosphate (R02003, EC 2.5.1.10). Catalysed by farnesyl diphosphate synthase: Mext_2529; geranylgeranyl diphosphate synthase, type II: Mext_2727.
Step 3: trans,trans-Farnesyl diphosphate + Isopentenyl diphosphate <=> Geranylgeranyl diphosphate. trans,trans-Farnesyl diphosphate + Isopentenyl diphosphate <=> Diphosphate + Geranylgeranyl diphosphate (R02061, EC 2.5.1.29). Catalysed by geranylgeranyl diphosphate synthase, type II: Mext_2727.

Further reactions
2-Methyl-6-phytylquinol <=> 2,3-Dimethyl-5-phytylquinol. 2-Methyl-6-phytylquinol + S-Adenosyl-L-methionine <=> 2,3-Dimethyl-5-phytylquinol + S-Adenosyl-L-homocysteine (R07501, EC 2.1.1.295). Catalysed by MPBQ/MSBQ methyltransferase: Mext_2411.
6-Geranylgeranyl-2-methylbenzene-1,4-diol <=> 6-Geranylgeranyl-2,3-dimethylbenzene-1,4-diol. S-Adenosyl-L-methionine + 6-Geranylgeranyl-2-methylbenzene-1,4-diol <=> S-Adenosyl-L-homocysteine + 6-Geranylgeranyl-2,3-dimethylbenzene-1,4-diol (R10710, EC 2.1.1.295). Catalysed by MPBQ/MSBQ methyltransferase: Mext_2411.
Acetyl-CoA <=> Acetoacetyl-CoA. 2 Acetyl-CoA <=> CoA + Acetoacetyl-CoA (R00238, EC 2.3.1.9). Catalysed by acetyl-CoA C-acetyltransferase: Mext_3244, Mext_3469.
(5S,6S)-6-Amino-5-hydroxycyclohexa-1,3-diene-1-carboxylate <=> (1R,6S)-6-Amino-5-oxocyclohex-2-ene-1-carboxylate (R09707, EC 5.3.3.17). Catalysed by trans-2,3-dihydro-3-hydroxyanthranilate isomerase: Mext_2671.
Demethylmenaquinol <=> Menaquinol. Demethylmenaquinol + S-Adenosyl-L-methionine <=> Menaquinol + S-Adenosyl-L-homocysteine (R09736, EC 2.1.1.163). Catalysed by demethylmenaquinone methyltransferase / 2-methoxy-6-polyprenyl-1,4-benzoquinol methylase: Mext_3929.
D-Fructose 6-phosphate <=> D-Mannose 6-phosphate. D-Mannose 6-phosphate <=> D-Fructose 6-phosphate (R00772, EC 5.3.1.8). Catalysed by mannose-1-phosphate guanylyltransferase / mannose-6-phosphate isomerase: Mext_4793.
D-Mannose 6-phosphate <=> D-Mannose 1-phosphate (R01818, EC 5.4.2.8). Catalysed by phosphomannomutase / phosphoglucomutase: Mext_4125.
D-Mannose 1-phosphate <=> GDP-mannose. GTP + D-Mannose 1-phosphate <=> Diphosphate + GDP-mannose (R00885, EC 2.7.7.13). Catalysed by mannose-1-phosphate guanylyltransferase: Mext_3557; mannose-1-phosphate guanylyltransferase / mannose-6-phosphate isomerase: Mext_4793.
GDP-mannose <=> GDP-L-galactose (R00889, EC 5.1.3.18). Catalysed by GDP-D-mannose 3', 5'-epimerase: Mext_4131.
Glycine <=> 5-Aminolevulinate. Succinyl-CoA + Glycine <=> 5-Aminolevulinate + CoA + CO2 (R00830, EC 2.3.1.37). Catalysed by 5-aminolevulinate synthase: Mext_1989, Mext_4804.
Anthraniloyl-CoA <=> 2-Methylquinolin-4-ol. Anthraniloyl-CoA + 2 Malonyl-CoA <=> 2-Methylquinolin-4-ol + 3 CO2 + 3 CoA (R12049, EC 2.3.1.-). Catalysed by acyl carrier protein: Mext_0558, Mext_2804, Mext_3427.
Indoleglycerol phosphate <=> Indole. Indoleglycerol phosphate <=> Indole + D-Glyceraldehyde 3-phosphate (R02340, EC 4.2.1.20). Catalysed by tryptophan synthase alpha chain: Mext_4446; tryptophan synthase beta chain: Mext_0176.
L-Methionine <=> S-Adenosyl-L-methionine. Orthophosphate + Diphosphate + S-Adenosyl-L-methionine <=> ATP + L-Methionine + H2O (R00177, EC 2.5.1.6). Catalysed by S-adenosylmethionine synthetase: Mext_3306.
L-Tryptophan <=> 7-Chloro-L-tryptophan. L-Tryptophan + FADH2 + Cl- + Oxygen + H+ <=> 7-Chloro-L-tryptophan + FAD + 2 H2O (R09570, EC 1.14.19.9). Catalysed by tryptophan 7-halogenase: Mext_2404.
gamma-Carotene <=> 1'-Hydroxy-gamma-carotene. gamma-Carotene + H2O <=> 1'-Hydroxy-gamma-carotene (R07516, EC 4.2.1.131). Catalysed by carotenoid 1,2-hydratase: Mext_2725.
1'-Hydroxy-1',2'-dihydro-beta,psi-caroten-4'-one <=> Thiothece-474. 1'-Hydroxy-1',2'-dihydro-beta,psi-caroten-4'-one + S-Adenosyl-L-methionine <=> Thiothece-474 + S-Adenosyl-L-homocysteine (R12753, EC 2.1.1.210). Catalysed by demethylspheroidene O-methyltransferase: Mext_2728.
L-Arogenate <=> L-Tyrosine. L-Arogenate + NAD+ <=> L-Tyrosine + CO2 + NADH + H+ (R00732, EC 1.3.1.43). Catalysed by cyclohexadieny/prephenate dehydrogenase: Mext_1592.
L-Arogenate <=> L-Phenylalanine. L-Arogenate <=> L-Phenylalanine + H2O + CO2 (R00691, EC 4.2.1.51). Catalysed by prephenate dehydratase: Mext_0339.
2-Methyl-6-solanyl-1,4-benzoquinol <=> Plastoquinol-9. S-Adenosyl-L-methionine + 2-Methyl-6-solanyl-1,4-benzoquinol <=> S-Adenosyl-L-homocysteine + Plastoquinol-9 (R10709, EC 2.1.1.295). Catalysed by MPBQ/MSBQ methyltransferase: Mext_2411.
3-Dehydroshikimate <=> 3,4-Dihydroxybenzoate. 3-Dehydroshikimate <=> 3,4-Dihydroxybenzoate + H2O (R01627, EC 4.2.1.118). Catalysed by 3-dehydroshikimate dehydratase: Mext_3763.
N8,N'8-Citryl-bis(spermidine) => N1-(3,4-Dihydroxybenzoyl)-N8,N'8-citryl-bis(spermidine). N8,N'8-Citryl-bis(spermidine) + 3,4-Dihydroxybenzoyl-[aryl-carrier protein] <=> N1-(3,4-Dihydroxybenzoyl)-N8,N'8-citryl-bis(spermidine) + Aryl-carrier protein (R12600). Catalysed by petrobactin synthase: Mext_3762.
N-Citryl-spermidine + 3,4-Dihydroxybenzoyl-[aryl-carrier protein] => N1-(3,4-Dihydroxybenzoyl)-N8-citryl spermidine. N-Citryl-spermidine + 3,4-Dihydroxybenzoyl-[aryl-carrier protein] <=> N1-(3,4-Dihydroxybenzoyl)-N8-citryl spermidine + Aryl-carrier protein (R12597). Catalysed by petrobactin synthase: Mext_3762.
N1-(3,4-Dihydroxybenzoyl)-N8,N'8-citryl-bis(spermidine) => Petrobactin. N1-(3,4-Dihydroxybenzoyl)-N8,N'8-citryl-bis(spermidine) + 3,4-Dihydroxybenzoyl-[aryl-carrier protein] <=> Petrobactin + Aryl-carrier protein (R12601). Catalysed by petrobactin synthase: Mext_3762.
L-Glutamate + L-Cysteine => gamma-L-Glutamyl-L-cysteine. ATP + L-Glutamate + L-Cysteine <=> ADP + Orthophosphate + gamma-L-Glutamyl-L-cysteine (R00894, EC 6.3.2.2). Catalysed by glutamate---cysteine ligase: Mext_0901.
L-Histidine => Hercynine. L-Histidine + 3 S-Adenosyl-L-methionine + H+ <=> Hercynine + 3 S-Adenosyl-L-homocysteine (R01169, EC 2.1.1.44). Catalysed by L-histidine Nalpha-methyltransferase: Mext_2462, Mext_3219.
trans,trans-Farnesyl diphosphate <=> di-trans,poly-cis-Undecaprenyl diphosphate. trans,trans-Farnesyl diphosphate + 8 Isopentenyl diphosphate <=> di-trans,poly-cis-Undecaprenyl diphosphate + 8 Diphosphate (R06447, EC 2.5.1.31). Catalysed by undecaprenyl diphosphate synthase: Mext_2085, Mext_4063.
trans,trans-Farnesyl diphosphate <=> all-trans-Octaprenyl diphosphate. trans,trans-Farnesyl diphosphate + 5 Isopentenyl diphosphate <=> all-trans-Octaprenyl diphosphate + 5 Diphosphate (R09248, EC 2.5.1.90). Catalysed by octaprenyl-diphosphate synthase: Mext_3108.
Acyl-carrier protein + Malonyl-CoA <=> Malonyl-[acyl-carrier protein]. Malonyl-CoA + Acyl-carrier protein <=> CoA + Malonyl-[acyl-carrier protein] (R01626, EC 2.3.1.39). Catalysed by [acyl-carrier-protein] S-malonyltransferase: Mext_0030, Mext_0556.
Acetyl-CoA <=> Malonyl-CoA. ATP + Acetyl-CoA + HCO3- <=> ADP + Orthophosphate + Malonyl-CoA (R00742, EC 6.4.1.2). Catalysed by acetyl-CoA carboxylase, biotin carboxylase subunit: Mext_1096; acetyl-CoA carboxylase carboxyl transferase subunit alpha: Mext_4731; acetyl-CoA carboxylase carboxyl transferase subunit beta: Mext_4445; acetyl-CoA carboxylase biotin carboxyl carrier protein: Mext_1095.
Acetaldehyde <=> Acetate. Acetaldehyde + NAD+ + H2O <=> Acetate + NADH + H+ (R00710, EC 1.2.1.3). Catalysed by alcohol / (R,R)-butanediol / aldehyde dehydrogenase: Mext_3514.
Acetate <=> Acetyl-CoA. ATP + Acetate + CoA <=> AMP + Diphosphate + Acetyl-CoA (R00235, EC 6.2.1.1). Catalysed by acetyl-CoA synthetase: Mext_2562, Mext_4434.
cis-beta-D-Glucosyl-2-hydroxycinnamate <=> cis-2-Hydroxycinnamate. cis-beta-D-Glucosyl-2-hydroxycinnamate + H2O <=> cis-2-Hydroxycinnamate + D-Glucose (R04998, EC 3.2.1.21). Catalysed by beta-glucosidase: Mext_2514.
Acetaldehyde <=> Acetate. Acetaldehyde + NADP+ + H2O <=> Acetate + NADPH + H+ (R00711, EC 1.2.1.-). Catalysed by aldehyde dehydrogenase: Mext_3423.
Malonyl-CoA <=> Dodecanoyl-[acyl-carrier protein]. Malonyl-CoA + Acetyl-CoA <=> Dodecanoyl-[acyl-carrier protein] (R11671). Catalysed by 3-oxoacyl-[acyl-carrier protein] reductase: Mext_0292, Mext_0557, Mext_0755, Mext_3419, Mext_4544, Mext_4592; enoyl-[acyl-carrier protein] reductase I: Mext_0426, Mext_4292; [acyl-carrier-protein] S-malonyltransferase: Mext_0030, Mext_0556.
L-Aspartate <=> Oxaloacetate. L-Aspartate + 2-Oxoglutarate <=> Oxaloacetate + L-Glutamate (R00355, EC 2.6.1.1). Catalysed by aspartate aminotransferase: Mext_2070, Mext_2582.
Oxaloacetate <=> Phosphoenolpyruvate. ATP + Oxaloacetate <=> ADP + Phosphoenolpyruvate + CO2 (R00341, EC 4.1.1.49). Catalysed by phosphoenolpyruvate carboxykinase (ATP): Mext_1639.
Pyruvate <=> Phosphoenolpyruvate. ATP + Pyruvate <=> ADP + Phosphoenolpyruvate (R00200, EC 2.7.1.40). Catalysed by pyruvate kinase: Mext_2744.
Pyruvate <=> Acetyl-CoA. Pyruvate + CoA + NAD+ <=> Acetyl-CoA + CO2 + NADH + H+ (R00209, EC 1.2.1.104). Catalysed by pyruvate dehydrogenase E1 component subunit alpha: Mext_2786; pyruvate dehydrogenase E1 component subunit beta: Mext_2787; dihydrolipoyl dehydrogenase: Mext_1648, Mext_2790, Mext_4080; pyruvate dehydrogenase E2 component (dihydrolipoyllysine-residue acetyltransferase): Mext_2789.
Dopamine <=> 3,4-Dihydroxyphenylacetaldehyde. Dopamine + H2O + Oxygen <=> 3,4-Dihydroxyphenylacetaldehyde + Ammonia + Hydrogen peroxide (R04300, EC 1.4.3.4). Catalysed by monoamine oxidase: Mext_4367.
L-Tyrosine <=> 3-(4-Hydroxyphenyl)pyruvate. L-Tyrosine + 2-Oxoglutarate <=> 3-(4-Hydroxyphenyl)pyruvate + L-Glutamate (R00734, EC 2.6.1.1, 2.6.1.9). Catalysed by aspartate aminotransferase: Mext_2070, Mext_2582; histidinol-phosphate aminotransferase: Mext_1593.
Geranylgeranyl diphosphate <=> Phytyl diphosphate. Geranylgeranyl diphosphate + 3 H+ + 3 NADPH <=> Phytyl diphosphate + 3 NADP+ (R02063, EC 1.3.1.83). Catalysed by geranylgeranyl diphosphate/geranylgeranyl-bacteriochlorophyllide a reductase: Mext_4822.
all-trans-Neurosporene <=> Chloroxanthin. all-trans-Neurosporene + H2O <=> Chloroxanthin (R07532, EC 4.2.1.131). Catalysed by carotenoid 1,2-hydratase: Mext_2725.
Chloroxanthin <=> 3,4-Dihydrospheroidene. Chloroxanthin + S-Adenosyl-L-methionine <=> 3,4-Dihydrospheroidene + S-Adenosyl-L-homocysteine (R07533, EC 2.1.1.210). Catalysed by demethylspheroidene O-methyltransferase: Mext_2728.
Chloroxanthin <=> Demethylspheroidene (R07534, EC 1.3.99.27). Catalysed by 1-hydroxycarotenoid 3,4-desaturase: Mext_2726.
Demethylspheroidene <=> Spheroidene. Demethylspheroidene + S-Adenosyl-L-methionine <=> Spheroidene + S-Adenosyl-L-homocysteine (R07535, EC 2.1.1.210). Catalysed by demethylspheroidene O-methyltransferase: Mext_2728.
Spheroidene <=> Hydroxyspheroidene. Spheroidene + H2O <=> Hydroxyspheroidene (R07536, EC 4.2.1.131). Catalysed by carotenoid 1,2-hydratase: Mext_2725.
Spheroidenone <=> Hydroxyspheroidenone. Spheroidenone + H2O <=> Hydroxyspheroidenone (R07539, EC 4.2.1.131). Catalysed by carotenoid 1,2-hydratase: Mext_2725.
Dimethylallyl diphosphate <=> tRNA containing 6-isopentenyladenosine. Dimethylallyl diphosphate + tRNA adenine <=> Diphosphate + tRNA containing 6-isopentenyladenosine (R01122, EC 2.5.1.75). Catalysed by tRNA dimethylallyltransferase: Mext_2654.
Dimethylallyl diphosphate <=> 1-Hydroxy-2-methyl-2-butenyl 4-diphosphate. Dimethylallyl diphosphate + 2 Oxidized ferredoxin + H2O <=> 1-Hydroxy-2-methyl-2-butenyl 4-diphosphate + 2 Reduced ferredoxin + 2 H+ (R08210, EC 1.17.7.4). Catalysed by 4-hydroxy-3-methylbut-2-en-1-yl diphosphate reductase: Mext_2593.
Menaquinone <=> Menaquinol. Menaquinone + H+ + NADH <=> Menaquinol + NAD+ (R02964, EC 1.6.5.2). Catalysed by NAD(P)H dehydrogenase (quinone): Mext_1714, Mext_3056; NAD(P)H dehydrogenase (quinone): Mext_0487, Mext_4280; NAD(P)H dehydrogenase (quinone): Mext_4022.
Phylloquinol <=> Phylloquinone. Phylloquinone + NADH + H+ <=> Phylloquinol + NAD+ (R03816, EC 1.6.5.2). Catalysed by NAD(P)H dehydrogenase (quinone): Mext_1714, Mext_3056; NAD(P)H dehydrogenase (quinone): Mext_0487, Mext_4280; NAD(P)H dehydrogenase (quinone): Mext_4022.
Diacetyl <=> (S)-Acetoin. Diacetyl + NADH + H+ <=> (S)-Acetoin + NAD+ (R09078, EC 1.1.1.304). Catalysed by meso-butanediol dehydrogenase / (S,S)-butanediol dehydrogenase / diacetyl reductase: Mext_1326.
2-Oxoglutarate <=> Succinyl-CoA. 2-Oxoglutarate + CoA + NAD+ <=> Succinyl-CoA + CO2 + NADH + H+ (R08549, EC 1.2.1.105). Catalysed by 2-oxoglutarate dehydrogenase E1 component: Mext_1646; dihydrolipoyl dehydrogenase: Mext_1648, Mext_2790, Mext_4080; 2-oxoglutarate dehydrogenase E2 component (dihydrolipoamide succinyltransferase): Mext_1647.
L-Glutamate <=> 2-Oxoglutarate. 2 L-Glutamate + NADP+ <=> L-Glutamine + 2-Oxoglutarate + NADPH + H+ (R00114, EC 1.4.1.13). Catalysed by glutamate synthase (NADPH) large chain: Mext_3266; glutamate synthase (NADPH) small chain: Mext_3267.
L-Glutamate <=> L-Glutamyl 5-phosphate. ATP + L-Glutamate <=> ADP + L-Glutamyl 5-phosphate (R00239, EC 2.7.2.11). Catalysed by glutamate 5-kinase: Mext_2867.
L-Glutamate <=> N-Acetyl-L-glutamate. Acetyl-CoA + L-Glutamate <=> CoA + N-Acetyl-L-glutamate (R00259, EC 2.3.1.1). Catalysed by glutamate N-acetyltransferase / amino-acid N-acetyltransferase: Mext_0314.
N-Acetyl-L-glutamate <=> N-Acetyl-L-glutamate 5-phosphate. ATP + N-Acetyl-L-glutamate <=> ADP + N-Acetyl-L-glutamate 5-phosphate (R02649, EC 2.7.2.8). Catalysed by acetylglutamate kinase: Mext_2342.
Uroporphyrinogen I <=> Coproporphyrinogen I. Uroporphyrinogen I <=> Coproporphyrinogen I + 4 CO2 (R04972, EC 4.1.1.37). Catalysed by uroporphyrinogen decarboxylase: Mext_1494.
Protoporphyrin <=> Magnesium protoporphyrin. ATP + Protoporphyrin + Magnesium cation + H2O <=> ADP + Orthophosphate + Magnesium protoporphyrin + 2 H+ (R03877, EC 6.6.1.1). Catalysed by magnesium chelatase subunit H: Mext_4814; magnesium chelatase subunit D: Mext_3009; magnesium chelatase subunit I: Mext_2505.
Magnesium protoporphyrin <=> Magnesium protoporphyrin monomethyl ester. S-Adenosyl-L-methionine + Magnesium protoporphyrin <=> S-Adenosyl-L-homocysteine + Magnesium protoporphyrin monomethyl ester (R04237, EC 2.1.1.11). Catalysed by magnesium-protoporphyrin O-methyltransferase: Mext_4812.
Magnesium protoporphyrin monomethyl ester <=> 13(1)-Hydroxy-magnesium-protoporphyrin IX 13-monomethyl ester. Magnesium protoporphyrin monomethyl ester + NADPH + H+ + Oxygen <=> 13(1)-Hydroxy-magnesium-protoporphyrin IX 13-monomethyl ester + NADP+ + H2O (R06265, EC 1.14.13.81). Catalysed by magnesium-protoporphyrin IX monomethyl ester (oxidative) cyclase: Mext_4806.
13(1)-Hydroxy-magnesium-protoporphyrin IX 13-monomethyl ester <=> 13(1)-Oxo-magnesium-protoporphyrin IX 13-monomethyl ester. 13(1)-Hydroxy-magnesium-protoporphyrin IX 13-monomethyl ester + NADPH + H+ + Oxygen <=> 13(1)-Oxo-magnesium-protoporphyrin IX 13-monomethyl ester + NADP+ + 2 H2O (R06266, EC 1.14.13.81). Catalysed by magnesium-protoporphyrin IX monomethyl ester (oxidative) cyclase: Mext_4806.
13(1)-Oxo-magnesium-protoporphyrin IX 13-monomethyl ester <=> Divinylprotochlorophyllide. 13(1)-Oxo-magnesium-protoporphyrin IX 13-monomethyl ester + NADPH + H+ + Oxygen <=> Divinylprotochlorophyllide + NADP+ + 2 H2O (R06267, EC 1.14.13.81). Catalysed by magnesium-protoporphyrin IX monomethyl ester (oxidative) cyclase: Mext_4806.
13(1)-Oxo-magnesium-protoporphyrin IX 13-monomethyl ester <=> Divinylprotochlorophyllide. 13(1)-Oxo-magnesium-protoporphyrin IX 13-monomethyl ester + S-Adenosyl-L-methionine <=> Divinylprotochlorophyllide + 5'-Deoxyadenosine + L-Methionine (R06270, EC 1.21.98.3). Catalysed by anaerobic magnesium-protoporphyrin IX monomethyl ester cyclase: Mext_4064.
13(1)-Hydroxy-magnesium-protoporphyrin IX 13-monomethyl ester <=> 13(1)-Oxo-magnesium-protoporphyrin IX 13-monomethyl ester. 13(1)-Hydroxy-magnesium-protoporphyrin IX 13-monomethyl ester + S-Adenosyl-L-methionine <=> 13(1)-Oxo-magnesium-protoporphyrin IX 13-monomethyl ester + 5'-Deoxyadenosine + L-Methionine (R06269, EC 1.21.98.3). Catalysed by anaerobic magnesium-protoporphyrin IX monomethyl ester cyclase: Mext_4064.
Magnesium protoporphyrin monomethyl ester <=> 13(1)-Hydroxy-magnesium-protoporphyrin IX 13-monomethyl ester. Magnesium protoporphyrin monomethyl ester + S-Adenosyl-L-methionine + H2O <=> 13(1)-Hydroxy-magnesium-protoporphyrin IX 13-monomethyl ester + 5'-Deoxyadenosine + L-Methionine (R06268, EC 1.21.98.3). Catalysed by anaerobic magnesium-protoporphyrin IX monomethyl ester cyclase: Mext_4064.
Heme <=> Heme O. Heme + H2O + trans,trans-Farnesyl diphosphate <=> Heme O + Diphosphate (R07411, EC 2.5.1.141). Catalysed by heme o synthase: Mext_3261.
Heme O <=> Heme A. Heme O + H2O + 2 Acceptor <=> Heme A + 2 Reduced acceptor (R07412, EC 1.17.99.9). Catalysed by heme a synthase: Mext_1607.
Heme <=> Biliverdin-IX-delta. Heme + 3 Reduced acceptor + 3 Oxygen <=> Biliverdin-IX-delta + CO + Fe2+ + 3 Acceptor + 3 H2O (R11816, EC 1.14.99.58). Catalysed by heme oxygenase (biliverdin-IX-beta and delta-forming): Mext_1239.
3-Phospho-D-glycerate <=> 3-Phospho-D-glyceroyl phosphate. ATP + 3-Phospho-D-glycerate <=> ADP + 3-Phospho-D-glyceroyl phosphate (R01512, EC 2.7.2.3). Catalysed by phosphoglycerate kinase: Mext_2368.
3-Phospho-D-glycerate <=> 3-Phosphonooxypyruvate. 3-Phospho-D-glycerate + NAD+ <=> 3-Phosphonooxypyruvate + NADH + H+ (R01513, EC 1.1.1.95). Catalysed by D-3-phosphoglycerate dehydrogenase / 2-oxoglutarate reductase: Mext_0213, Mext_0660.
L-Serine <=> Pyruvate. L-Serine <=> Pyruvate + Ammonia (R00220, EC 4.3.1.17, 4.3.1.19). Catalysed by L-serine dehydratase: Mext_3740; threonine dehydratase: Mext_3032.
L-Serine <=> O-Phospho-L-serine. O-Phospho-L-serine + H2O <=> L-Serine + Orthophosphate (R00582, EC 3.1.3.3). Catalysed by phosphoserine phosphatase: Mext_2655.
O-Phospho-L-serine <=> 3-Phosphonooxypyruvate. O-Phospho-L-serine + 2-Oxoglutarate <=> 3-Phosphonooxypyruvate + L-Glutamate (R04173, EC 2.6.1.52). Catalysed by phosphoserine aminotransferase: Mext_0659.
L-Cystathionine <=> L-Homocysteine. L-Cystathionine + H2O <=> L-Homocysteine + Ammonia + Pyruvate (R01286, EC 4.4.1.13). Catalysed by cysteine-S-conjugate beta-lyase: Mext_4252.
L-Homocysteine <=> L-Methionine. 5-Methyltetrahydrofolate + L-Homocysteine <=> Tetrahydrofolate + L-Methionine (R00946, EC 2.1.1.13). Catalysed by 5-methyltetrahydrofolate--homocysteine methyltransferase: Mext_1601.
2-(2'-Methylthio)ethylmalic acid <=> 3-(2'-Methylthio)ethylmalic acid (R08620, EC 4.2.1.170). Catalysed by 3-isopropylmalate/(R)-2-methylmalate dehydratase large subunit: Mext_4355.
2-Oxo-5-methylthiopentanoic acid <=> Homomethionine. 2-Oxo-5-methylthiopentanoic acid + L-Amino acid <=> Homomethionine + 2-Oxo acid (R08622, EC 2.6.1.-). Catalysed by branched-chain amino acid aminotransferase: Mext_2587, Mext_3905, Mext_4602.
D-Glycerate <=> 2-Phospho-D-glycerate. D-Glycerate + ATP <=> 2-Phospho-D-glycerate + ADP (R08572, EC 2.7.1.165). Catalysed by glycerate 2-kinase: Mext_0771, Mext_2747.
2-Phospho-D-glycerate <=> Phosphoenolpyruvate. 2-Phospho-D-glycerate <=> Phosphoenolpyruvate + H2O (R00658, EC 4.2.1.11). Catalysed by enolase 1/2/3: Mext_2784.
2-Phospho-D-glycerate <=> 3-Phospho-D-glycerate (R01518, EC 5.4.2.11). Catalysed by 2,3-bisphosphoglycerate-dependent phosphoglycerate mutase: Mext_1322, Mext_2506.
Ammonia <=> L-Glutamine. L-Glutamine + H2O <=> L-Glutamate + Ammonia (R00256, EC 3.5.1.2, 6.3.5.5). Catalysed by glutaminase: Mext_2375; carbamoyl-phosphate synthase large subunit: Mext_1088; carbamoyl-phosphate synthase small subunit: Mext_0615; phosphoribosylformylglycinamidine synthase subunit PurQ / glutaminase: Mext_0599.
L-Proline <=> (S)-1-Pyrroline-5-carboxylate. L-Proline + NAD+ <=> (S)-1-Pyrroline-5-carboxylate + NADH + H+ (R01248, EC 1.5.1.2). Catalysed by pyrroline-5-carboxylate reductase: Mext_3769.
L-Proline <=> (S)-1-Pyrroline-5-carboxylate. L-Proline + NADP+ <=> (S)-1-Pyrroline-5-carboxylate + NADPH + H+ (R01251, EC 1.5.1.2). Catalysed by pyrroline-5-carboxylate reductase: Mext_3769.
L-Proline <=> (S)-1-Pyrroline-5-carboxylate. L-Proline + Quinone <=> (S)-1-Pyrroline-5-carboxylate + Hydroquinone (R01253, EC 1.5.5.2). Catalysed by RHH-type transcriptional regulator, proline utilization regulon repressor / proline dehydrogenase / delta 1-pyrroline-5-carboxylate dehydrogenase: Mext_0319.
ATP + Glycerol <=> ADP + sn-Glycerol 3-phosphate (R00847, EC 2.7.1.30). Catalysed by glycerol kinase: Mext_4066.
ATP + Glycerone <=> ADP + Glycerone phosphate (R01011, EC 2.7.1.29). Catalysed by glycerone kinase: Mext_1031.
CDP-diacylglycerol <=> Phosphatidylserine. CDP-diacylglycerol + L-Serine <=> CMP + Phosphatidylserine (R01800, EC 2.7.8.8). Catalysed by CDP-diacylglycerol---serine O-phosphatidyltransferase: Mext_4739.
Phosphatidylserine <=> Phosphatidylethanolamine. Phosphatidylserine <=> Phosphatidylethanolamine + CO2 (R02055, EC 4.1.1.65). Catalysed by phosphatidylserine decarboxylase: Mext_4740.
Phosphatidylethanolamine <=> Phosphatidate. Phosphatidylethanolamine + H2O <=> Ethanolamine + Phosphatidate (R02051, EC 3.1.4.4). Catalysed by phospholipase D1/2: Mext_0106.
Phosphatidate <=> CDP-diacylglycerol. CTP + Phosphatidate <=> Diphosphate + CDP-diacylglycerol (R01799, EC 2.7.7.41). Catalysed by phosphatidate cytidylyltransferase: Mext_2084.
Phosphatidylcholine <=> Phosphatidate. Phosphatidylcholine + H2O <=> Phosphatidate + Choline (R01310, EC 3.1.4.4). Catalysed by phospholipase D1/2: Mext_0106.
Phosphatidate <=> 1-Acyl-sn-glycerol 3-phosphate. Phosphatidate + CoA <=> 1-Acyl-sn-glycerol 3-phosphate + Acyl-CoA (R02241, EC 2.3.1.51). Catalysed by 1-acyl-sn-glycerol-3-phosphate acyltransferase: Mext_1756.
1,2-Diacyl-sn-glycerol <=> Phosphatidate. ATP + 1,2-Diacyl-sn-glycerol <=> ADP + Phosphatidate (R02240, EC 2.7.1.107). Catalysed by diacylglycerol kinase (ATP): Mext_3213.
Phosphatidylethanolamine <=> Phosphatidyl-N-methylethanolamine. S-Adenosyl-L-methionine + Phosphatidylethanolamine <=> S-Adenosyl-L-homocysteine + Phosphatidyl-N-methylethanolamine (R02056, EC 2.1.1.17). Catalysed by phosphatidylethanolamine/phosphatidyl-N-methylethanolamine N-methyltransferase: Mext_2962, Mext_4097.
Phosphatidyl-N-methylethanolamine <=> Phosphatidyl-N-dimethylethanolamine. S-Adenosyl-L-methionine + Phosphatidyl-N-methylethanolamine <=> S-Adenosyl-L-homocysteine + Phosphatidyl-N-dimethylethanolamine (R03424, EC 2.1.1.71). Catalysed by phosphatidylethanolamine/phosphatidyl-N-methylethanolamine N-methyltransferase: Mext_2962, Mext_4097.
Phosphatidyl-N-dimethylethanolamine <=> Phosphatidylcholine. S-Adenosyl-L-methionine + Phosphatidyl-N-dimethylethanolamine <=> S-Adenosyl-L-homocysteine + Phosphatidylcholine (R01320, EC 2.1.1.71). Catalysed by phosphatidylethanolamine/phosphatidyl-N-methylethanolamine N-methyltransferase: Mext_2962, Mext_4097.
ADP <=> ATP. ATP + NDP <=> ADP + Nucleoside triphosphate (R00331, EC 2.7.4.6). Catalysed by nucleoside-diphosphate kinase: Mext_2012.
L-Glutamate 5-semialdehyde <=> L-Glutamyl 5-phosphate. L-Glutamate 5-semialdehyde + Orthophosphate + NADP+ <=> L-Glutamyl 5-phosphate + NADPH + H+ (R03313, EC 1.2.1.41). Catalysed by glutamate-5-semialdehyde dehydrogenase: Mext_2868.
N-Acetyl-L-glutamate 5-semialdehyde <=> N-Acetyl-L-glutamate 5-phosphate. N-Acetyl-L-glutamate 5-semialdehyde + Orthophosphate + NADP+ <=> N-Acetyl-L-glutamate 5-phosphate + NADPH + H+ (R03443, EC 1.2.1.38). Catalysed by N-acetyl-gamma-glutamyl-phosphate reductase: Mext_4475.
L-Ornithine <=> Putrescine. L-Ornithine <=> Putrescine + CO2 (R00670, EC 4.1.1.17). Catalysed by ornithine decarboxylase: Mext_0993, Mext_2045.
L-Ornithine <=> L-Proline. L-Ornithine <=> L-Proline + Ammonia (R00671, EC 4.3.1.12). Catalysed by ornithine cyclodeaminase: Mext_2802.

This pathway is Biosynthesis of secondary metabolites - Methylorubrum extorquens PA1.
KEGG pathway mex01110
